Metabolic pathways - Gemella sanguinis (part 2 of 2)
KEGG pathway gsa01100
Organism: Gemella sanguinis (Prokaryotes > Bacteria > Bacilli > Gemella)
Projected from a reference pathway through KEGG orthologs, so not all of it need apply to this organism.
Only part of this genome's gene assignments is listed here.

Further reactions:
* Thiamine <=> Thiamin diphosphate. ATP + Thiamine <=> AMP + Thiamin diphosphate (R00619, EC 2.7.6.2). Catalysed by thiamine pyrophosphokinase: FOC50_07890.
* 2-trans,6-trans-Farnesal <=> Farnesoic acid. 2-trans,6-trans-Farnesal + NAD+ + H2O <=> Farnesoic acid + NADH + H+ (R08146, EC 1.2.1.3). Catalysed by aldehyde dehydrogenase (NAD+): FOC50_00740.
* L-Glutamine <=> Carbamoyl phosphate. 2 ATP + L-Glutamine + HCO3- + H2O <=> 2 ADP + Orthophosphate + L-Glutamate + Carbamoyl phosphate (R00575, EC 6.3.5.5). Catalysed by carbamoyl-phosphate synthase large subunit: carB (FOC50_01715); carbamoyl-phosphate synthase small subunit: carA (FOC50_01720).
* (S)-Dihydroorotate <=> Orotate. (S)-Dihydroorotate + Fumarate <=> Orotate + Succinate (R01867, EC 1.3.98.1). Catalysed by dihydroorotate dehydrogenase (fumarate): FOC50_01420.
* (S)-Dihydroorotate <=> Orotate. (S)-Dihydroorotate + NAD+ <=> Orotate + H+ + NADH (R01869, EC 1.3.1.14). Catalysed by dihydroorotate dehydrogenase electron transfer subunit: FOC50_01705.
* Orotidine 5'-phosphate <=> UMP. Orotidine 5'-phosphate <=> UMP + CO2 (R00965, EC 4.1.1.23). Catalysed by orotidine-5'-phosphate decarboxylase: pyrF (FOC50_01695).
* S-Adenosyl-L-homocysteine <=> S-Ribosyl-L-homocysteine. S-Adenosyl-L-homocysteine + H2O <=> S-Ribosyl-L-homocysteine + Adenine (R00194, EC 3.2.2.9). Catalysed by adenosylhomocysteine nucleosidase: mtnN.
* S-Ribosyl-L-homocysteine <=> L-Homocysteine. S-Ribosyl-L-homocysteine <=> (S)-4,5-Dihydroxypentane-2,3-dione + L-Homocysteine (R01291, EC 4.4.1.21). Catalysed by S-ribosylhomocysteine lyase: FOC50_01145.
* Ammonia <=> L-Glutamine. ATP + L-Glutamate + Ammonia <=> ADP + Orthophosphate + L-Glutamine (R00253, EC 6.3.1.2). Catalysed by glutamine synthetase: glnA (FOC50_07195).
* Indoleglycerol phosphate <=> L-Tryptophan. L-Serine + Indoleglycerol phosphate <=> L-Tryptophan + D-Glyceraldehyde 3-phosphate + H2O (R02722, EC 4.2.1.20). Catalysed by tryptophan synthase beta chain: trpB.
* O-Phospho-L-homoserine <=> L-Threonine. O-Phospho-L-homoserine + H2O <=> L-Threonine + Orthophosphate (R01466, EC 4.2.3.1). Catalysed by threonine synthase: FOC50_06725.
* L-Serine <=> Pyruvate. L-Serine <=> Pyruvate + Ammonia (R00220, EC 4.3.1.17). Catalysed by L-serine dehydratase: sdaAA (FOC50_00980), sdaAB (FOC50_00985).
* 3-Aminopropanal <=> beta-Alanine. 3-Aminopropanal + NAD+ + H2O <=> beta-Alanine + NADH + H+ (R00904, EC 1.2.1.3). Catalysed by aldehyde dehydrogenase (NAD+): FOC50_00740.
* L-Glutamate + L-Cysteine <=> gamma-L-Glutamyl-L-cysteine. ATP + L-Glutamate + L-Cysteine <=> ADP + Orthophosphate + gamma-L-Glutamyl-L-cysteine (R00894, EC 6.3.2.2). Catalysed by glutamate---cysteine ligase / glutathione synthase: gshAB (FOC50_02550).
* S-Adenosyl-L-methionine <=> S-Adenosyl-L-homocysteine. S-Adenosyl-L-methionine + DNA cytosine <=> S-Adenosyl-L-homocysteine + 5-Methylcytosine in DNA (R04858, EC 2.1.1.37). Catalysed by DNA (cytosine-5)-methyltransferase 1: dcm (FOC50_00565), dcm (FOC50_05585).
* N6-(1,2-Dicarboxyethyl)-AMP <=> AMP. N6-(1,2-Dicarboxyethyl)-AMP <=> Fumarate + AMP (R01083, EC 4.3.2.2). Catalysed by adenylosuccinate lyase: purB.
* N4-Acetylaminobutanal <=> 4-Acetamidobutanoate. N4-Acetylaminobutanal + NAD+ + H2O <=> 4-Acetamidobutanoate + NADH + H+ (R05050, EC 1.2.1.3). Catalysed by aldehyde dehydrogenase (NAD+): FOC50_00740.
* (S)-1-Pyrroline-5-carboxylate <=> L-Proline. L-Proline + NADP+ <=> (S)-1-Pyrroline-5-carboxylate + NADPH + H+ (R01251, EC 1.5.1.2). Catalysed by pyrroline-5-carboxylate reductase: proC (FOC50_04845).
* Dihydrolipoylprotein <=> Lipoylprotein. Dihydrolipoylprotein + NAD+ <=> Lipoylprotein + NADH + H+ (R03815, EC 1.8.1.4). Catalysed by dihydrolipoyl dehydrogenase: lpdA.
* 2,5-Dioxopentanoate <=> 2-Oxoglutarate. 2,5-Dioxopentanoate + NADP+ + H2O <=> 2-Oxoglutarate + NADPH + H+ (R00264, EC 1.2.1.3). Catalysed by aldehyde dehydrogenase (NAD+): FOC50_00740.
* (S)-1-Pyrroline-5-carboxylate <=> L-Proline. L-Proline + NAD+ <=> (S)-1-Pyrroline-5-carboxylate + NADH + H+ (R01248, EC 1.5.1.2). Catalysed by pyrroline-5-carboxylate reductase: proC.
* CDP-diacylglycerol <=> Phosphatidylserine. CDP-diacylglycerol + L-Serine <=> CMP + Phosphatidylserine (R01800, EC 2.7.8.8). Catalysed by CDP-diacylglycerol---serine O-phosphatidyltransferase: pssA (FOC50_02530).
* Dihydrolipoylprotein <=> Enzyme N6-(dihydrolipoyl)lysine. Dihydrolipoylprotein + Lipoyl-carrier protein E2 <=> Glycine cleavage system H + Enzyme N6-(dihydrolipoyl)lysine (R12432, EC 2.3.1.204). Catalysed by lipoyl-[GcvH]:protein N-lipoyltransferase: FOC50_00440.
* gamma-L-Glutamyl-L-cysteine <=> Glutathione. ATP + gamma-L-Glutamyl-L-cysteine + Glycine <=> ADP + Orthophosphate + Glutathione (R00497, EC 6.3.2.3). Catalysed by glutamate---cysteine ligase / glutathione synthase: gshAB.
* Starch <=> D-Glucose 1-phosphate. Starch + Orthophosphate <=> Amylose + D-Glucose 1-phosphate (R02111, EC 2.4.1.1). Catalysed by glycogen phosphorylase: glgP (FOC50_05905), glgP (FOC50_07855); 4-alpha-glucanotransferase: malQ (FOC50_05900).
* UDP-N-acetyl-alpha-D-glucosamine <=> UDP-N-acetyl-D-mannosamine (R00420, EC 5.1.3.14). Catalysed by UDP-N-acetylglucosamine 2-epimerase (non-hydrolysing): FOC50_04695.
* 2-Oxoadipate <=> Glutaryl-CoA. 2-Oxoadipate + CoA + NAD+ <=> Glutaryl-CoA + CO2 + NADH + H+ (R01933, EC 1.2.1.-). Catalysed by dihydrolipoyl dehydrogenase: lpdA.
* (3R)-3-Hydroxyoctadecanoyl-[acyl-carrier protein] <=> (2E)-Octadecenoyl-[acp]. (3R)-3-Hydroxyoctadecanoyl-[acyl-carrier protein] <=> (2E)-Octadecenoyl-[acp] + H2O (R07764, EC 2.3.1.-, 4.2.1.-). Catalysed by 3-hydroxyacyl-[acyl-carrier-protein] dehydratase: fabZ.
* CoA <=> Acyl-carrier protein. CoA + Apo-[acyl-carrier protein] <=> Adenosine 3',5'-bisphosphate + Acyl-carrier protein (R01625, EC 2.7.8.7). Catalysed by holo-[acyl-carrier protein] synthase: acpS (FOC50_07605).
* Propanoyl-CoA <=> Propanoyl phosphate. Propanoyl-CoA + Orthophosphate <=> Propanoyl phosphate + CoA (R00921, EC 2.3.1.8). Catalysed by phosphate acetyltransferase: pta.
* L-Glutamate <=> L-Glutamine. L-Glutamine + H2O <=> L-Glutamate + Ammonia (R00256, EC 6.3.5.5). Catalysed by carbamoyl-phosphate synthase large subunit: carB; carbamoyl-phosphate synthase small subunit: carA.
* L-Glutamate <=> D-Glutamate (R00260, EC 5.1.1.3). Catalysed by glutamate racemase: racE (FOC50_08340).
* Glycolaldehyde <=> Glycolate. Glycolaldehyde + NAD+ + H2O <=> Glycolate + NADH + H+ (R01333, EC 1.2.1.21). Catalysed by lactaldehyde dehydrogenase / glycolaldehyde dehydrogenase: aldA (FOC50_02770).
* Acetaldehyde <=> Acetate. Acetaldehyde + NAD+ + H2O <=> Acetate + NADH + H+ (R00710, EC 1.2.1.3). Catalysed by aldehyde dehydrogenase (NAD+): FOC50_00740.
* Methylglyoxal <=> Pyruvate. Methylglyoxal + NAD+ + H2O <=> Pyruvate + NADH + H+ (R00203, EC 1.2.1.22). Catalysed by lactaldehyde dehydrogenase / glycolaldehyde dehydrogenase: aldA.
* Pyruvate <=> Acetyl-CoA. Pyruvate + CoA + NAD+ <=> Acetyl-CoA + CO2 + NADH + H+ (R00209, EC 1.2.1.104). Catalysed by pyruvate dehydrogenase E1 component subunit alpha: FOC50_05835; dihydrolipoyl dehydrogenase: lpdA; pyruvate dehydrogenase E2 component (dihydrolipoyllysine-residue acetyltransferase): FOC50_05845.
* Pyruvate <=> Acetyl-CoA. Acetyl-CoA + Formate <=> CoA + Pyruvate (R00212, EC 2.3.1.54). Catalysed by formate C-acetyltransferase: pflB (FOC50_01805).
* Pyruvate <=> L-Cysteine. L-Cysteine + H2O <=> Hydrogen sulfide + Pyruvate + Ammonia (R00782, EC 4.4.1.13). Catalysed by cysteine-S-conjugate beta-lyase: FOC50_07735.
* L-Cystine <=> Thiocysteine. L-Cystine + H2O <=> Pyruvate + Ammonia + Thiocysteine (R02408, EC 4.4.1.13). Catalysed by cysteine-S-conjugate beta-lyase: FOC50_07735.
* D-Alanine <=> O-D-Alanyl-poly(ribitol phosphate). ATP + D-Alanine + Poly(ribitol phosphate) <=> AMP + Diphosphate + O-D-Alanyl-poly(ribitol phosphate) (R02718, EC 6.1.1.13). Catalysed by D-alanine--poly(phosphoribitol) ligase subunit 1: dltA (FOC50_03635); D-alanine--poly(phosphoribitol) ligase subunit 2: dltC (FOC50_03625).
* 2-Oxoglutarate <=> Succinyl-CoA. 2-Oxoglutarate + CoA + NAD+ <=> Succinyl-CoA + CO2 + NADH + H+ (R08549, EC 1.2.1.105). Catalysed by dihydrolipoyl dehydrogenase: lpdA.
* (S)-Malate <=> (S)-Lactate. (S)-Malate <=> (S)-Lactate + CO2 (R11074, EC 4.1.1.101). Catalysed by malolactic enzyme: maeA (FOC50_03715).
* (S)-Methylmalonate semialdehyde <=> Methylmalonate. (S)-Methylmalonate semialdehyde + NAD+ + H2O <=> Methylmalonate + NADH + H+ (R03869, EC 1.2.1.3). Catalysed by aldehyde dehydrogenase (NAD+): FOC50_00740.
* 2-Phenylacetamide <=> Phenylacetic acid. 2-Phenylacetamide + H2O <=> Phenylacetic acid + Ammonia (R02540, EC 3.5.1.4). Catalysed by amidase: FOC50_05970.
* GTP <=> Guanosine 3'-diphosphate 5'-triphosphate. ATP + GTP <=> AMP + Guanosine 3'-diphosphate 5'-triphosphate (R00429, EC 2.7.6.5). Catalysed by GTP pyrophosphokinase: FOC50_03345.
* Guanine <=> GMP. GMP + Diphosphate <=> Guanine + 5-Phospho-alpha-D-ribose 1-diphosphate (R01229, EC 2.4.2.8). Catalysed by hypoxanthine phosphoribosyltransferase: hpt (FOC50_03765).
* Xanthine <=> Xanthosine 5'-phosphate. Xanthosine 5'-phosphate + Diphosphate <=> Xanthine + 5-Phospho-alpha-D-ribose 1-diphosphate (R02142, EC 2.4.2.8). Catalysed by hypoxanthine phosphoribosyltransferase: hpt.
* Xanthosine <=> Xanthine. Xanthosine + Orthophosphate <=> Xanthine + alpha-D-Ribose 1-phosphate (R02297, EC 2.4.2.1). Catalysed by purine-nucleoside phosphorylase: deoD.
* Deoxyguanosine <=> Guanine. Deoxyguanosine + Orthophosphate <=> Guanine + 2-Deoxy-D-ribose 1-phosphate (R01969, EC 2.4.2.1). Catalysed by purine-nucleoside phosphorylase: deoD.
* GTP <=> dGTP. GTP + Formate <=> dGTP + CO2 + H2O (R11633, EC 1.1.98.6). Catalysed by ribonucleoside-triphosphate reductase (formate): nrdD (FOC50_03340).
* Tetrahydrofolate <=> 5,10-Methenyltetrahydrofolate. 5'-Phosphoribosylglycinamide + 5,10-Methenyltetrahydrofolate + H2O <=> 5'-Phosphoribosyl-N-formylglycinamide + Tetrahydrofolate (R04326, EC 2.1.2.2). Catalysed by phosphoribosylglycinamide formyltransferase 1: purN.
* Adenosine <=> Adenine. Adenosine + Orthophosphate <=> Adenine + alpha-D-Ribose 1-phosphate (R01561, EC 2.4.2.1). Catalysed by purine-nucleoside phosphorylase: deoD; purine-nucleoside/S-methyl-5'-thioadenosine phosphorylase / adenosine deaminase: pgeF.
* Deoxyadenosine <=> Adenine. Deoxyadenosine + Orthophosphate <=> Adenine + 2-Deoxy-D-ribose 1-phosphate (R02557, EC 2.4.2.1). Catalysed by purine-nucleoside phosphorylase: deoD.
* ATP <=> dATP. ATP + Formate <=> dATP + CO2 + H2O (R11634, EC 1.1.98.6). Catalysed by ribonucleoside-triphosphate reductase (formate): nrdD.
* Hypoxanthine <=> Deoxyinosine. Deoxyinosine + Orthophosphate <=> Hypoxanthine + 2-Deoxy-D-ribose 1-phosphate (R02748, EC 2.4.2.1). Catalysed by purine-nucleoside phosphorylase: deoD.
* IMP <=> Hypoxanthine. IMP + Diphosphate <=> Hypoxanthine + 5-Phospho-alpha-D-ribose 1-diphosphate (R01132, EC 2.4.2.8). Catalysed by hypoxanthine phosphoribosyltransferase: hpt.
* Dimethylallyl diphosphate <=> tRNA containing 6-isopentenyladenosine. Dimethylallyl diphosphate + tRNA adenine <=> Diphosphate + tRNA containing 6-isopentenyladenosine (R01122, EC 2.5.1.75). Catalysed by tRNA dimethylallyltransferase: miaA (FOC50_02140).
* 2-Oxobutanoate <=> Propanoyl-CoA. 2-Oxobutanoate + CoA <=> Propanoyl-CoA + Formate (R06987, EC 2.3.1.54). Catalysed by formate C-acetyltransferase: pflB.
* D-Fructose 1-phosphate <=> Glycerone phosphate. D-Fructose 1-phosphate <=> Glycerone phosphate + D-Glyceraldehyde (R02568, EC 4.1.2.13). Catalysed by fructose-bisphosphate aldolase, class II: fba.
* D-Fructose 1-phosphate <=> D-Fructose 1,6-bisphosphate. ATP + D-Fructose 1-phosphate <=> ADP + D-Fructose 1,6-bisphosphate (R13203, EC 2.7.1.56). Catalysed by 1-phosphofructokinase: FOC50_04550.
* D-Mannose <=> D-Mannose 6-phosphate. Protein N(pi)-phospho-L-histidine + D-Mannose <=> Protein histidine + D-Mannose 6-phosphate (R02630, EC 2.7.1.191). Catalysed by mannose PTS system EIIAB component: manX (FOC50_06190).
* dUMP <=> dCMP. dCMP + H2O <=> dUMP + Ammonia (R01663, EC 3.5.4.12). Catalysed by dCMP deaminase: FOC50_07710.
* dUTP <=> UTP. UTP + Formate <=> dUTP + CO2 + H2O (R11635, EC 1.1.98.6). Catalysed by ribonucleoside-triphosphate reductase (formate): nrdD.
* CTP <=> dCTP. CTP + Formate <=> dCTP + CO2 + H2O (R11636, EC 1.1.98.6). Catalysed by ribonucleoside-triphosphate reductase (formate): nrdD.
* 5-Aminopentanoate <=> D-Proline (R02825, EC 1.21.4.1). Catalysed by D-proline reductase (dithiol) PrdA: prdA (FOC50_03425); D-proline reductase (dithiol) PrdB: prdB (FOC50_03415).
* L-Serine <=> Dehydroalanine. L-Serine <=> Dehydroalanine + H2O (R00590, EC 4.3.1.17). Catalysed by L-serine dehydratase: sdaAA, sdaAB.
* Hydroxyproline <=> L-1-Pyrroline-3-hydroxy-5-carboxylate. Hydroxyproline + NAD+ <=> L-1-Pyrroline-3-hydroxy-5-carboxylate + NADH + H+ (R03291, EC 1.5.1.2). Catalysed by pyrroline-5-carboxylate reductase: proC.
* Hydroxyproline <=> L-1-Pyrroline-3-hydroxy-5-carboxylate. Hydroxyproline + NADP+ <=> L-1-Pyrroline-3-hydroxy-5-carboxylate + NADPH + H+ (R03293, EC 1.5.1.2). Catalysed by pyrroline-5-carboxylate reductase: proC.
* UMP <=> Uracil. UMP + Diphosphate <=> Uracil + 5-Phospho-alpha-D-ribose 1-diphosphate (R00966, EC 2.4.2.9). Catalysed by pyrimidine operon attenuation protein / uracil phosphoribosyltransferase: pyrR (FOC50_01735).
* Thiamin diphosphate <=> Thiamin monophosphate. Thiamin diphosphate + H2O <=> Thiamin monophosphate + Orthophosphate (R00615, EC 3.6.1.-). Catalysed by ribosome biogenesis GTPase / thiamine phosphate phosphatase: rsgA.
* Links Ubiquinol and Ubiquinone. 2 Ubiquinol + Oxygen + 4 H+ <=> 2 Ubiquinone + 2 H2O + 4 H+ (R11325, EC 7.1.1.7). Catalysed by cytochrome bd ubiquinol oxidase subunit II: cydB (FOC50_07910).
* UDP-N-acetylmuramoyl-L-alanyl-gamma-D-glutamyl-meso-2,6-diaminopimelate <=> UDP-N-acetylmuramoyl-L-alanyl-D-glutamyl-6-carboxy-L-lysyl-D-alanyl-D-alanine. ATP + UDP-N-acetylmuramoyl-L-alanyl-gamma-D-glutamyl-meso-2,6-diaminopimelate + D-Alanyl-D-alanine <=> ADP + Orthophosphate + UDP-N-acetylmuramoyl-L-alanyl-D-glutamyl-6-carboxy-L-lysyl-D-alanyl-D-alanine (R04617, EC 6.3.2.10). Catalysed by UDP-N-acetylmuramoyl-tripeptide--D-alanyl-D-alanine ligase: murF (FOC50_00700).
* D-Glucuronolactone <=> D-Glucarate. D-Glucuronolactone + NAD+ + 2 H2O <=> D-Glucarate + NADH + H+ (R02957, EC 1.2.1.3). Catalysed by aldehyde dehydrogenase (NAD+): FOC50_00740.
* Indole-3-acetaldehyde <=> Indole-3-acetate. Indole-3-acetaldehyde + NAD+ + H2O <=> Indole-3-acetate + NADH + H+ (R02678, EC 1.2.1.3). Catalysed by aldehyde dehydrogenase (NAD+): FOC50_00740.
* (Indol-3-yl)acetamide <=> Indole-3-acetate. (Indol-3-yl)acetamide + H2O <=> Indole-3-acetate + Ammonia (R03096, EC 3.5.1.4). Catalysed by amidase: FOC50_05970.
* Nicotinate D-ribonucleoside <=> Nicotinate. Nicotinate D-ribonucleoside + Orthophosphate <=> Nicotinate + alpha-D-Ribose 1-phosphate + H+ (R02295, EC 2.4.2.1). Catalysed by purine-nucleoside phosphorylase: deoD.
* L-Alanine <=> Pyruvate. L-Alanine + NAD+ + H2O <=> Pyruvate + Ammonia + NADH + H+ (R00396, EC 1.4.1.1). Catalysed by alanine dehydrogenase: ald (FOC50_07650).
* L-Alanine <=> D-Alanine (R00401, EC 5.1.1.1). Catalysed by alanine racemase: alr (FOC50_06255), alr (FOC50_07610).
* 4-Guanidinobutanamide <=> 4-Guanidinobutanoate. 4-Guanidinobutanamide + H2O <=> 4-Guanidinobutanoate + Ammonia (R03180, EC 3.5.1.4). Catalysed by amidase: FOC50_05970.
* Indole <=> L-Tryptophan. L-Serine + Indole <=> L-Tryptophan + H2O (R00674, EC 4.2.1.20). Catalysed by tryptophan synthase beta chain: trpB.
* O-Phospho-L-serine <=> L-Cysteine. O-Phospho-L-serine + Hydrogen sulfide <=> L-Cysteine + Orthophosphate (R07274, EC 2.5.1.47). Catalysed by cysteine synthase: cysK.
* Thiamine <=> 5-(2-Hydroxyethyl)-4-methylthiazole + 4-Amino-5-hydroxymethyl-2-methylpyrimidine. Thiamine + H2O <=> 4-Amino-5-hydroxymethyl-2-methylpyrimidine + 5-(2-Hydroxyethyl)-4-methylthiazole + H+ (R02133, EC 3.5.99.2). Catalysed by thiaminase (transcriptional activator TenA): tenA (FOC50_06465).
* 4-Amino-5-aminomethyl-2-methylpyrimidine <=> 4-Amino-5-hydroxymethyl-2-methylpyrimidine. 4-Amino-5-aminomethyl-2-methylpyrimidine + H2O <=> 4-Amino-5-hydroxymethyl-2-methylpyrimidine + Ammonia (R09993, EC 3.5.99.2). Catalysed by thiaminase (transcriptional activator TenA): tenA.
* Thymidine <=> dTMP. ATP + Thymidine <=> ADP + dTMP (R01567, EC 2.7.1.21). Catalysed by thymidine kinase: FOC50_08470.
* Starch <=> Dextrin. Starch <=> Dextrin + Maltose (R02112, EC 3.2.1.133). Catalysed by cyclomaltodextrinase / maltogenic alpha-amylase / neopullulanase: FOC50_07830.
* Cyclomaltodextrin <=> Maltodextrin. Cyclomaltodextrin + H2O <=> Maltodextrin (R03122, EC 3.2.1.54). Catalysed by cyclomaltodextrinase / maltogenic alpha-amylase / neopullulanase: FOC50_07830.
* Maltodextrin <=> Maltose. Maltodextrin + H2O <=> Maltose (R11262, EC 3.2.1.133). Catalysed by cyclomaltodextrinase / maltogenic alpha-amylase / neopullulanase: FOC50_07830.
* Maltose <=> D-Glucose. Amylose + n D-Glucose <=> n Maltose (R05196, EC 2.4.1.25). Catalysed by 4-alpha-glucanotransferase: malQ.
* N-Acetylneuraminate <=> N-Acetyl-D-mannosamine. N-Acetylneuraminate <=> N-Acetyl-D-mannosamine + Pyruvate (R01811, EC 4.1.3.3). Catalysed by N-acetylneuraminate lyase: FOC50_03985.
* D-Tagatose 6-phosphate <=> D-Tagatose 1,6-bisphosphate. D-Tagatose 6-phosphate + ATP <=> D-Tagatose 1,6-bisphosphate + ADP (R03236, EC 2.7.1.11). Catalysed by 6-phosphofructokinase 1: pfkA.
* D-Tagatose 6-phosphate <=> D-Tagatose 1,6-bisphosphate. CTP + D-Tagatose 6-phosphate <=> CDP + D-Tagatose 1,6-bisphosphate (R03237, EC 2.7.1.11). Catalysed by 6-phosphofructokinase 1: pfkA.
* D-Tagatose 6-phosphate <=> D-Tagatose 1,6-bisphosphate. UTP + D-Tagatose 6-phosphate <=> UDP + D-Tagatose 1,6-bisphosphate (R03238, EC 2.7.1.11). Catalysed by 6-phosphofructokinase 1: pfkA.
* D-Tagatose 6-phosphate <=> D-Tagatose 1,6-bisphosphate. ITP + D-Tagatose 6-phosphate <=> IDP + D-Tagatose 1,6-bisphosphate (R03239, EC 2.7.1.11). Catalysed by 6-phosphofructokinase 1: pfkA.
* 4-Aminobutyraldehyde <=> 4-Aminobutanoate. 4-Aminobutyraldehyde + NADP+ + H2O <=> 4-Aminobutanoate + NADPH + H+ (R01986, EC 1.2.1.3). Catalysed by aldehyde dehydrogenase (NAD+): FOC50_00740.
* 4-Aminobutyraldehyde <=> 4-Aminobutanoate. 4-Aminobutyraldehyde + NAD+ + H2O <=> 4-Aminobutanoate + NADH + H+ (R02549, EC 1.2.1.3). Catalysed by aldehyde dehydrogenase (NAD+): FOC50_00740.
* UDP-L-arabinose <=> UDP-L-arabinofuranose (R09009, EC 5.4.99.9). Catalysed by UDP-galactopyranose mutase: glf.
* sn-Glycerol 3-phosphate <=> Glycerone phosphate. sn-Glycerol 3-phosphate + NAD+ <=> Glycerone phosphate + NADH + H+ (R00842, EC 1.1.1.94). Catalysed by glycerol-3-phosphate dehydrogenase (NAD(P)+): FOC50_07150.
* sn-Glycerol 3-phosphate <=> Glycerone phosphate. sn-Glycerol 3-phosphate + NADP+ <=> Glycerone phosphate + NADPH + H+ (R00844, EC 1.1.1.94). Catalysed by glycerol-3-phosphate dehydrogenase (NAD(P)+): FOC50_07150.
* sn-Glycerol 3-phosphate <=> Glycerol. ATP + Glycerol <=> ADP + sn-Glycerol 3-phosphate (R00847, EC 2.7.1.30). Catalysed by glycerol kinase: glpK (FOC50_03695).
* N-Acetyl-D-glucosamine 6-phosphate <=> D-Glucosamine 6-phosphate. N-Acetyl-D-glucosamine 6-phosphate + H2O <=> D-Glucosamine 6-phosphate + Acetate (R02059, EC 3.5.1.25). Catalysed by N-acetylglucosamine-6-phosphate deacetylase: nagA (FOC50_04430).
* CDP-diacylglycerol <=> Phosphatidylglycerophosphate. CDP-diacylglycerol + sn-Glycerol 3-phosphate <=> CMP + Phosphatidylglycerophosphate (R01801, EC 2.7.8.5). Catalysed by CDP-diacylglycerol---glycerol-3-phosphate 3-phosphatidyltransferase: pgsA (FOC50_08315).
* Cardiolipin <=> Phosphatidylglycerol. 2 Phosphatidylglycerol <=> Cardiolipin + Glycerol (R07390, EC 2.7.8.-). Catalysed by cardiolipin synthase A/B: cls (FOC50_01785).
* D-Glucose 6-phosphate <=> D-Fructose 6-phosphate (R00771, EC 5.3.1.9). Catalysed by glucose-6-phosphate isomerase: FOC50_05890.
* Cys-Gly <=> Glycine + L-Cysteine. Cys-Gly + H2O <=> L-Cysteine + Glycine (R00899, EC 3.4.11.1). Catalysed by leucyl aminopeptidase: FOC50_07465.
* R-S-Cysteinylglycine <=> S-Substituted L-cysteine. R-S-Cysteinylglycine + H2O <=> S-Substituted L-cysteine + Glycine (R04951, EC 3.4.11.1). Catalysed by leucyl aminopeptidase: FOC50_07465.
* Glutathione disulfide <=> Glutathione. 2 Glutathione + NADP+ <=> Glutathione disulfide + NADPH + H+ (R00115, EC 1.8.1.7). Catalysed by glutathione reductase (NADPH): gorA (FOC50_06145).
* Peptide <=> L-Proline. Peptide + H2O <=> L-Proline + Peptide (R00135, EC 3.4.11.5). Catalysed by proline iminopeptidase: pip (FOC50_05220), pip (FOC50_05225).
* L-Asparagine <=> L-Aspartate. L-Asparagine + H2O <=> L-Aspartate + Ammonia (R00485, EC 3.5.1.1). Catalysed by L-asparaginase: FOC50_02750.
* ADP-ribose <=> D-Ribose 5-phosphate. ADP-ribose + H2O <=> AMP + D-Ribose 5-phosphate (R01054, EC 3.6.1.13, 3.6.1.-). Catalysed by ADP-ribose diphosphatase: FOC50_05670.
* O-Acetyl-L-homoserine <=> L-Homoserine. Acetyl-CoA + L-Homoserine <=> CoA + O-Acetyl-L-homoserine (R01776, EC 2.3.1.31). Catalysed by homoserine O-succinyltransferase/O-acetyltransferase: metA.
* Imidazole-4-acetaldehyde <=> Imidazole-4-acetate. Imidazole-4-acetaldehyde + NAD+ + H2O <=> Imidazole-4-acetate + NADH + H+ (R04065, EC 1.2.1.3). Catalysed by aldehyde dehydrogenase (NAD+): FOC50_00740.
* (S)-Lactaldehyde <=> (S)-Lactate. (S)-Lactaldehyde + NAD+ + H2O <=> (S)-Lactate + NADH + H+ (R01446, EC 1.2.1.22). Catalysed by lactaldehyde dehydrogenase / glycolaldehyde dehydrogenase: aldA.
* Nicotinamide-beta-riboside <=> Nicotinamide. Nicotinamide-beta-riboside + Orthophosphate <=> Nicotinamide + alpha-D-Ribose 1-phosphate (R02294, EC 2.4.2.1). Catalysed by purine-nucleoside phosphorylase: deoD.
* Nicotinamide D-ribonucleotide <=> NAD+. ATP + Nicotinamide D-ribonucleotide <=> Diphosphate + NAD+ (R00137, EC 2.7.7.1, 2.7.7.18). Catalysed by nicotinate-nucleotide adenylyltransferase: nadD; HTH-type transcriptional regulator, transcriptional repressor of NAD biosynthesis genes: FOC50_07090.
* Nicotinamide-beta-riboside <=> Nicotinamide D-ribonucleotide. ATP + Nicotinamide-beta-riboside <=> ADP + Nicotinamide D-ribonucleotide (R02324, EC 2.7.1.22). Catalysed by HTH-type transcriptional regulator, transcriptional repressor of NAD biosynthesis genes: FOC50_07090.
* Deoxyuridine <=> dUMP. ATP + Deoxyuridine <=> ADP + dUMP (R02099, EC 2.7.1.21). Catalysed by thymidine kinase: FOC50_08470.
* Deoxyuridine <=> Uracil. Deoxyuridine + Orthophosphate <=> Uracil + 2-Deoxy-D-ribose 1-phosphate (R02484, EC 2.4.2.1). Catalysed by purine-nucleoside phosphorylase: deoD.
* beta-D-Fructose 6-phosphate <=> alpha-D-Glucose 6-phosphate. alpha-D-Glucose 6-phosphate <=> beta-D-Fructose 6-phosphate (R02740, EC 5.3.1.9). Catalysed by glucose-6-phosphate isomerase: FOC50_05890.
* 2-Deoxy-D-ribose 5-phosphate <=> D-Glyceraldehyde 3-phosphate. 2-Deoxy-D-ribose 5-phosphate <=> D-Glyceraldehyde 3-phosphate + Acetaldehyde (R01066, EC 4.1.2.4). Catalysed by deoxyribose-phosphate aldolase: deoC (FOC50_01060).
* (3R)-3-Hydroxyacyl-[acyl-carrier protein] <=> trans-2,3-Dehydroacyl-[acyl-carrier protein]. (3R)-3-Hydroxyacyl-[acyl-carrier protein] <=> trans-2,3-Dehydroacyl-[acyl-carrier protein] + H2O (R10208, EC 4.2.1.59). Catalysed by 3-hydroxyacyl-[acyl-carrier-protein] dehydratase: fabZ.
* UDP-N-acetylmuramoyl-L-alanyl-D-glutamate <=> UDP-N-acetylmuramoyl-L-alanyl-gamma-D-glutamyl-L-lysine. ATP + UDP-N-acetylmuramoyl-L-alanyl-D-glutamate + L-Lysine <=> ADP + Orthophosphate + UDP-N-acetylmuramoyl-L-alanyl-gamma-D-glutamyl-L-lysine (R02786, EC 6.3.2.7). Catalysed by UDP-N-acetylmuramoyl-L-alanyl-D-glutamate-L-lysine ligase: FOC50_07515.
* UDP-N-acetylmuramoyl-L-alanyl-gamma-D-glutamyl-L-lysine <=> UDPMurNAc(oyl-L-Ala-D-gamma-Glu-L-Lys-D-Ala-D-Ala). ATP + UDP-N-acetylmuramoyl-L-alanyl-gamma-D-glutamyl-L-lysine + D-Alanyl-D-alanine <=> ADP + Orthophosphate + UDPMurNAc(oyl-L-Ala-D-gamma-Glu-L-Lys-D-Ala-D-Ala) (R04573, EC 6.3.2.10). Catalysed by UDP-N-acetylmuramoyl-tripeptide--D-alanyl-D-alanine ligase: murF.
* Undecaprenyl-diphospho-N-acetylmuramoyl-(N-acetylglucosamine)-L-alanyl-gamma-D-glutamyl-L-lysyl-D-alanyl-D-alanine <=> Undecaprenyl-diphospho-N-acetylmuramoyl-(N-acetylglucosamine)-L-alanyl-D-isoglutaminyl-L-lysyl-D-alanyl-D-alanine. ATP + Undecaprenyl-diphospho-N-acetylmuramoyl-(N-acetylglucosamine)-L-alanyl-gamma-D-glutamyl-L-lysyl-D-alanyl-D-alanine + Ammonia <=> ADP + Orthophosphate + Undecaprenyl-diphospho-N-acetylmuramoyl-(N-acetylglucosamine)-L-alanyl-D-isoglutaminyl-L-lysyl-D-alanyl-D-alanine (R05030, EC 6.3.5.13). Catalysed by lipid II isoglutaminyl synthase (glutamine-hydrolysing): FOC50_08535.
* Undecaprenyl-diphospho-N-acetylmuramoyl-(N-acetylglucosamine)-L-alanyl-gamma-D-glutamyl-L-lysyl-D-alanyl-D-alanine <=> Undecaprenyl-diphospho-N-acetylmuramoyl-(N-acetylglucosamine)-L-alanyl-gamma-D-glutamyl-L-lysyl-(L-alanyl)-D-alanyl-D-alanine. L-Alanyl-tRNA + Undecaprenyl-diphospho-N-acetylmuramoyl-(N-acetylglucosamine)-L-alanyl-gamma-D-glutamyl-L-lysyl-D-alanyl-D-alanine <=> tRNA(Ala) + Undecaprenyl-diphospho-N-acetylmuramoyl-(N-acetylglucosamine)-L-alanyl-gamma-D-glutamyl-L-lysyl-(L-alanyl)-D-alanyl-D-alanine (R08779, EC 2.3.2.10). Catalysed by serine/alanine adding enzyme: FOC50_04790.
* UDP-N-acetylmuramoyl-L-alanine <=> UDP-N-acetylmuramate. ATP + UDP-N-acetylmuramate + L-Alanine <=> ADP + Orthophosphate + UDP-N-acetylmuramoyl-L-alanine (R03193, EC 6.3.2.8). Catalysed by UDP-N-acetylmuramate--alanine ligase: FOC50_02875.
* 4-Trimethylammoniobutanal <=> 4-Trimethylammoniobutanoate. 4-Trimethylammoniobutanal + NAD+ + H2O <=> 4-Trimethylammoniobutanoate + NADH + H+ (R03283, EC 1.2.1.3). Catalysed by aldehyde dehydrogenase (NAD+): FOC50_00740.
* Carbamate <=> Carbamoyl phosphate. ATP + Carbamate <=> ADP + Carbamoyl phosphate (R01395, EC 6.3.5.5). Catalysed by carbamoyl-phosphate synthase large subunit: carB; carbamoyl-phosphate synthase small subunit: carA.
* L-Selenocysteine <=> L-Alanine + Hydrogen selenide. L-Selenocysteine + Reduced acceptor <=> Hydrogen selenide + L-Alanine + Acceptor (R03599, EC 4.4.1.16). Catalysed by cysteine desulfurase / selenocysteine lyase: sufS (FOC50_08135).
* Hydrogen selenide <=> Selenophosphoric acid. ATP + Hydrogen selenide + H2O <=> AMP + Selenophosphoric acid + Orthophosphate (R03595, EC 2.7.9.3). Catalysed by selenide, water dikinase: selD (FOC50_05545).
* Glutaminyl-tRNA <=> L-Glutamyl-tRNA(Gln). Glutaminyl-tRNA + L-Glutamate + Orthophosphate + ADP <=> L-Glutamyl-tRNA(Gln) + L-Glutamine + ATP + H2O (R03905, EC 6.3.5.7). Catalysed by aspartyl-tRNA(Asn)/glutamyl-tRNA(Gln) amidotransferase subunit A: gatA (FOC50_00605); aspartyl-tRNA(Asn)/glutamyl-tRNA(Gln) amidotransferase subunit B: gatB (FOC50_00600); aspartyl-tRNA(Asn)/glutamyl-tRNA(Gln) amidotransferase subunit C: gatC (FOC50_00610).
* 5-Hydroxyindoleacetaldehyde <=> 5-Hydroxyindoleacetate. 5-Hydroxyindoleacetaldehyde + NAD+ + H2O <=> 5-Hydroxyindoleacetate + H+ + NADH (R04903, EC 1.2.1.3). Catalysed by aldehyde dehydrogenase (NAD+): FOC50_00740.
* L-Selenocystathionine <=> Selenohomocysteine. L-Selenocystathionine + H2O <=> Selenohomocysteine + Ammonia + Pyruvate (R04941, EC 4.4.1.13). Catalysed by cysteine-S-conjugate beta-lyase: FOC50_07735.
* L-Selenomethionine <=> Selenomethionyl-tRNA(Met). ATP + L-Selenomethionine + tRNA(Met) <=> AMP + Diphosphate + Selenomethionyl-tRNA(Met) (R04773, EC 6.1.1.10). Catalysed by methionyl-tRNA synthetase: metG (FOC50_02000).
* trans-3-Chloroacrylic acid <=> trans-3-Chloroallyl aldehyde. trans-3-Chloroallyl aldehyde + H2O <=> trans-3-Chloroacrylic acid + 2 H+ (R05237, EC 1.2.1.3). Catalysed by aldehyde dehydrogenase (NAD+): FOC50_00740.
* cis-3-Chloroacrylic acid <=> cis-3-Chloroallyl aldehyde. cis-3-Chloroallyl aldehyde + H2O <=> cis-3-Chloroacrylic acid + 2 H+ (R05238, EC 1.2.1.3). Catalysed by aldehyde dehydrogenase (NAD+): FOC50_00740.
* Chloroacetic acid <=> Chloroacetaldehyde. Chloroacetaldehyde + NAD+ + H2O <=> Chloroacetic acid + NADH + H+ (R05286, EC 1.2.1.3). Catalysed by aldehyde dehydrogenase (NAD+): FOC50_00740.
* Chloroacetic acid <=> Glycolate. Chloroacetic acid + H2O <=> Glycolate + Hydrochloric acid (R05287, EC 3.8.1.2). Catalysed by 2-haloacid dehalogenase: FOC50_01225.
* D-Sorbitol <=> Sorbitol 6-phosphate. Protein N(pi)-phospho-L-histidine + D-Sorbitol <=> Protein histidine + Sorbitol 6-phosphate (R05820, EC 2.7.1.198). Catalysed by glucitol/sorbitol PTS system EIIA component: FOC50_02935; glucitol/sorbitol PTS system EIIB component: FOC50_02940; glucitol/sorbitol PTS system EIIC component: srlA (FOC50_02945).
* Propan-2-ol <=> Acetone. Acetone + NADPH + H+ <=> Propan-2-ol + NADP+ (R01550, EC 1.1.1.80). Catalysed by isopropanol dehydrogenase (NADP+): FOC50_07595.
* Acyl-[acyl-carrier protein] <=> Acyl phosphate. Acyl-[acyl-carrier protein] + Orthophosphate <=> Acyl phosphate + Acyl-carrier protein (R12240, EC 2.3.1.274). Catalysed by phosphate acyltransferase: plsX (FOC50_00965).

Other genes on the map:
* atpB (FOC50_06840): F-type H+-transporting ATPase subunit a [K02108]
* atpF (FOC50_06850): F-type H+-transporting ATPase subunit b [K02109]
* atpE (FOC50_06845): F-type H+-transporting ATPase subunit c [K02110]
* atpD (FOC50_06870): F-type H+/Na+-transporting ATPase subunit beta [K02112; EC 7.1.2.2, 7.2.2.1]
* atpH (FOC50_06855): F-type H+-transporting ATPase subunit delta [K02113]
* FOC50_06875: F0F1 ATP synthase subunit epsilon [K02114]
* FOC50_05710: PBP1A family penicillin-binding protein [K05366; EC 2.4.99.28, 3.4.16.4]
* FOC50_07055: aminotransferase class I/II-fold pyridoxal phosphate-dependent enzyme [K08969; EC 2.6.1.117]

Modules complete in this genome:
* Cysteine biosynthesis, serine => cysteine (M00021)
* De novo purine biosynthesis, PRPP + glutamine => IMP (M00048)
* Glycolysis, core module involving three-carbon compounds (M00002)
* Pentose phosphate pathway, oxidative phase, glucose-6P => ribulose-5P (M00006)
* Pentose phosphate pathway, non-oxidative phase, fructose-6P => ribose-5P (M00007)
* Coenzyme A biosynthesis, pantothenate => CoA (M00120)
* F-type ATPase, prokaryotes and chloroplasts (M00157)
* Phosphate acetyltransferase-acetate kinase pathway, acetyl-CoA => acetate (M00579)
* Phosphatidylethanolamine (PE) biosynthesis, PA => PS => PE (M00093)
* Glycogen biosynthesis, glucose-1P => glycogen/starch (M00854)
* UDP-GlcNAc biosynthesis, prokaryotes, Fru-6P => UDP-GlcNAc (M00909)
* Thiamine salvage pathway, HMP/HET => TMP (M00899)
* UDP-MurNAc biosynthesis, Fru-6P => UDP-MurNAc (M00995)
* UDP-Galf biosynthesis, UDP-Glc => UDP-Galf (M01004)

Related pathways:
* Glycolysis / Gluconeogenesis; Citrate cycle (TCA cycle); Pentose phosphate pathway; Pentose and glucuronate interconversions; Fructose and mannose metabolism; Galactose metabolism; Fatty acid biosynthesis; Fatty acid degradation; Ubiquinone and other terpenoid-quinone biosynthesis; Oxidative phosphorylation; Arginine biosynthesis; Purine metabolism; Pyrimidine metabolism; Alanine, aspartate and glutamate metabolism; Glycine, serine and threonine metabolism; Monobactam biosynthesis; Cysteine and methionine metabolism; Valine, leucine and isoleucine degradation; Valine, leucine and isoleucine biosynthesis; Lysine biosynthesis; Lysine degradation; Penicillin and cephalosporin biosynthesis; Arginine and proline metabolism; Chlorocyclohexane and chlorobenzene degradation; Benzoate degradation; Tryptophan metabolism; Phenylalanine, tyrosine and tryptophan biosynthesis; Taurine and hypotaurine metabolism; Selenocompound metabolism; D-Amino acid metabolism; Glutathione metabolism; Starch and sucrose metabolism; Amino sugar and nucleotide sugar metabolism; O-Antigen nucleotide sugar biosynthesis; Exopolysaccharide biosynthesis; Peptidoglycan biosynthesis; Teichoic acid biosynthesis; Glycerolipid metabolism; Inositol phosphate metabolism; Glycerophospholipid metabolism; Pyruvate metabolism; Xylene degradation; Chloroalkane and chloroalkene degradation; Glyoxylate and dicarboxylate metabolism; Propanoate metabolism; Styrene degradation; Butanoate metabolism; One carbon pool by folate; Methane metabolism; Carbon fixation by Calvin cycle; Other carbon fixation pathways; Thiamine metabolism; Riboflavin metabolism; Nicotinate and nicotinamide metabolism; Pantothenate and CoA biosynthesis; Biotin metabolism; Lipoic acid metabolism; Folate biosynthesis; Porphyrin metabolism; Terpenoid backbone biosynthesis; Nitrogen metabolism; Sulfur metabolism
